One subsystem of SRR9219852.asm1 (Gibbons-Lab/2021_microbiome_course_data), a genome-scale metabolic model of an organism or community that the file does not name: 4 reactions and 3 genes.
The model file names no subsystems; reactions are grouped by the subsystem or pathway that their identifiers have in BiGG, VMH, KEGG or MetaCyc, so a group may be only a fragment of its pathway.

1. Dehydrogluconokinase, EC 2.7.1.13
   2-Dehydro-D-gluconate + ATP + 2 H+ -> 6-Phospho-2-dehydro-D-gluconate + ADP  (cytosol)
   Genes: k141_76_4

2. Phosphogluconate 2 dehydrogenase, EC 1.1.1.43
   6-Phospho-2-dehydro-D-gluconate + NADPH <-> 6-Phospho-D-gluconate + 2 H+ + NADP+  (cytosol)
   Genes: k141_70_132

3. Gluconate 2 dehydrogenase  periplasm
   D-Gluconate [periplasm] + Ubiquinone-8 [cytosol] <-> 2-Dehydro-D-gluconate [periplasm] + Ubiquinol-8 [cytosol]

4. PDH2
   CoA + FMN C17H19N4O9P + H+ + Pyruvate -> Acetyl-CoA + CO2 + Reduced FMN  (cytosol)
   Genes: k141_111_11

Subsystem: Glycolysis